Phosphatidylcholine Biosynthesis PC(22:6(4Z,7Z,10Z,13Z,16Z,19Z)/22:5(4Z,7Z,10Z,13Z,16Z)) (SMP0131307, PW132975)

Organism: Mus musculus
Category: Metabolite Pathway / Metabolic
Propagated by homology from PW015864

Description
Phosphatidylcholines (PC) are a class of phospholipids that incorporate a phosphocholine headgroup into a diacylglycerol backbone. They are the most abundant phospholipid in eukaryotic cell membranes and has both structural and signalling roles. In eukaryotes, there exist two phosphatidylcholine biosynthesis pathways: the Kennedy pathway and the methylation pathway. The Kennedy pathway begins with the direct phosphorylation of free choline into phosphocholine followed by conversion into CDP-choline and subsequently phosphatidylcholine. It is the major synthesis route in animals. The methylation pathway involves the 3 successive methylations of phosphatidylethanolamine to form phosphatidylcholine. The first reaction of the Kennedy pathway involves the cytosol-localized enzyme choline/ethanolamine kinase catalyzing the conversion of choline into phosphocholine. Second, choline-phosphate cytidylyltransferase, localized to the endoplasmic reticulum membrane, catalyzes the conversion of phosphocholine to CDP-choline. Last, choline/ethanolaminephosphotransferase catalyzes phosphatidylcholine biosynthesis from CDP-choline. It requires either magnesium or manganese ions as cofactors. A parallel Kennedy pathway forms phosphatidylethanolamine from ethanolamine - the only difference being a different enzyme, ethanolamine-phosphate cytidylyltransferase, catalyzing the second step. Phosphatidylethanolamine is also synthesized from phosphatidylserine in the mitochondrial membrane by phosphatidylserine decarboxylase. Phosphatidylethanolamine funnels into the methylation pathway in which phosphatidylethanolamine N-methyltransferase (PEMT) then catalyzes three sequential N-methylation steps to convert phosphatidylethanolamine to phosphatidylcholine. PEMT uses S-adenosyl-L-methionine as a methyl donor.

Reactions among these elements
1. Ethanolamine + Adenosine triphosphate => O-Phosphoethanolamine + Adenosine diphosphate + Hydrogen Ion; catalyst: Choline/ethanolamine kinase (Chka)
2. Cytidine triphosphate + O-Phosphoethanolamine => Pyrophosphate + CDP-ethanolamine; catalyst: Ethanolamine-phosphate cytidylyltransferase (Pcyt2)
3. CDP-ethanolamine + DG(22:6(4Z,7Z,10Z,13Z,16Z,19Z)/22:5(4Z,7Z,10Z,13Z,16Z)/0:0) => Cytidine monophosphate + PE(22:6(4Z,7Z,10Z,13Z,16Z,19Z)/22:5(4Z,7Z,10Z,13Z,16Z)); catalyst: Choline/ethanolaminephosphotransferase
4. S-Adenosylmethionine + PE(22:6(4Z,7Z,10Z,13Z,16Z,19Z)/22:5(4Z,7Z,10Z,13Z,16Z)) => S-Adenosylhomocysteine + PE-NMe(22:6(4Z,7Z,10Z,13Z,16Z,19Z)/22:5(4Z,7Z,10Z,13Z,16Z)); catalyst: Phosphatidylethanolamine N-methyltransferase
5. PE-NMe(22:6(4Z,7Z,10Z,13Z,16Z,19Z)/22:5(4Z,7Z,10Z,13Z,16Z)) + S-Adenosylmethionine => PE-NMe2(22:6(4Z,7Z,10Z,13Z,16Z,19Z)/22:5(4Z,7Z,10Z,13Z,16Z)) + S-Adenosylhomocysteine; catalyst: Phosphatidylethanolamine N-methyltransferase
6. S-Adenosylmethionine + PE-NMe2(22:6(4Z,7Z,10Z,13Z,16Z,19Z)/22:5(4Z,7Z,10Z,13Z,16Z)) => S-Adenosylhomocysteine + PC(22:6(4Z,7Z,10Z,13Z,16Z,19Z)/22:5(4Z,7Z,10Z,13Z,16Z)); catalyst: Phosphatidylethanolamine N-methyltransferase
7. Choline + Adenosine triphosphate => Phosphorylcholine + Adenosine diphosphate; catalyst: Choline/ethanolamine kinase (Chka)
8. Phosphorylcholine + Cytidine triphosphate + Hydrogen Ion => CDP-Choline + Pyrophosphate; catalyst: Choline-phosphate cytidylyltransferase (Pcyt1a)
9. CDP-Choline + DG(22:6(4Z,7Z,10Z,13Z,16Z,19Z)/22:5(4Z,7Z,10Z,13Z,16Z)/0:0) => Cytidine monophosphate + Hydrogen Ion + PC(22:6(4Z,7Z,10Z,13Z,16Z,19Z)/22:5(4Z,7Z,10Z,13Z,16Z)); catalyst: Choline/ethanolaminephosphotransferase
10. PS(22:6(4Z,7Z,10Z,13Z,16Z,19Z)/22:5(4Z,7Z,10Z,13Z,16Z)) => PE(22:6(4Z,7Z,10Z,13Z,16Z,19Z)/22:5(4Z,7Z,10Z,13Z,16Z)) + Carbon dioxide; catalyst: Phosphatidylserine decarboxylase

Proteins
Ethanolamine-phosphate cytidylyltransferase (Pcyt2, Q922E4); Phosphatidylethanolamine N-methyltransferase (Pemt, Q61907); Phosphatidylethanolamine N-methyltransferase (Pemt, Q8R0I1); Choline-phosphate cytidylyltransferase; Choline/ethanolamine kinase; Choline/EthanolaminePhosphoTransferase

Genes in the diagram
Chka, Cept1

Metabolites
Adenosine diphosphate; Adenosine triphosphate; Carbon dioxide; CDP-Choline; CDP-ethanolamine; Choline; Cytidine monophosphate; Cytidine triphosphate; DG(22:6(4Z,7Z,10Z,13Z,16Z,19Z)/22:5(4Z,7Z,10Z,13Z,16Z)/0:0); Ethanolamine; Hydrogen Ion; O-Phosphoethanolamine; PC(22:6(4Z,7Z,10Z,13Z,16Z,19Z)/22:5(4Z,7Z,10Z,13Z,16Z)); PE(22:6(4Z,7Z,10Z,13Z,16Z,19Z)/22:5(4Z,7Z,10Z,13Z,16Z)); PE-NMe(22:6(4Z,7Z,10Z,13Z,16Z,19Z)/22:5(4Z,7Z,10Z,13Z,16Z)); PE-NMe2(22:6(4Z,7Z,10Z,13Z,16Z,19Z)/22:5(4Z,7Z,10Z,13Z,16Z)); Phosphorylcholine; PS(22:6(4Z,7Z,10Z,13Z,16Z,19Z)/22:5(4Z,7Z,10Z,13Z,16Z)); Pyrophosphate; S-Adenosylhomocysteine; S-Adenosylmethionine

References
PMID 8307580, PMID 7918629, PMID 9148929, PMID 15489334, PMID 21183079, PMID 9714798, PMID 10706593, PMID 19468303